One subsystem of Model Exported from COBRA Toolbox (emilpaulitz/PCM), a genome-scale metabolic model of an organism or community that the file does not name: 3 reactions and 4 genes.

1. Carbamoyl-phosphate:L-ornithine carbamoyltransferase, EC 2.1.3.3
   L-Ornithine + Carbamoyl phosphate ⇌ Orthophosphate + L-Citrulline  (chloroplast)
   Genes: ATTul_0_1G67800

2. CBP synthase, EC 6.3.5.5
   H2O, water + 2 Adenosine 5-triphosphate + Glutamine + Bicarbonate → 2 Adenosine 5-diphosphate + Orthophosphate + Glutamate + 2 H+, proton + Carbamoyl phosphate  (chloroplast)
   Genes: ATTul_0_1G36750 and ATTul_0_3G36640

3. Gln synthetase, EC 6.3.1.2
   Adenosine 5-triphosphate + Ammonia + Glutamate → Adenosine 5-diphosphate + Orthophosphate + Glutamine + H+, proton  (chloroplast)
   Genes: ATTul_0_5G35710

Genes: ATTul_0_1G67800, ATTul_0_1G36750, ATTul_0_3G36640, ATTul_0_5G35710

Subsystem: MetaCyc:ornithine-citrulline shuttle